One subsystem of SRR9206455.asm1 (Gibbons-Lab/2021_microbiome_course_data), a genome-scale metabolic model of an organism or community that the file does not name: 9 reactions and 10 genes.
The model file names no subsystems; reactions are grouped by the subsystem or pathway that their identifiers have in BiGG, VMH, KEGG or MetaCyc, so a group may be only a fragment of its pathway.

- L-Alanine <=> D-Alanine in the cytosol. Alanine racemase (EC 5.1.1.1), encoded by k141_58_58 or k141_59_40. Rhea 20249, 20250; KEGG R00401; MetaNetX MNXR95693.
- 2-Oxoglutarate + L-Alanine <=> L-Glutamate + Pyruvate in the cytosol. L-alanine transaminase (EC 2.6.1.2), encoded by k141_50_145. Rhea 19453, 19454; KEGG R00258; MetaNetX MNXR95698.
- 2-Oxoglutarate + L-Aspartate <=> L-Glutamate + Oxaloacetate in the cytosol. Aspartate transaminase (EC 2.6.1.1), encoded by k141_47_24 or k141_47_40 or k141_50_145. Rhea 21824, 21825; KEGG R00355; MetaNetX MNXR96079.
- L-Asparagine + H2O => L-Aspartate + Ammonium in the periplasm. L-asparaginase (EC 3.5.1.1, 3.5.1.38, 3.5.5.4), encoded by k141_46_116. Rhea 21016, 21017; KEGG R00485; MetaNetX MNXR96056.
- L-Asparagine + H2O => L-Aspartate + Ammonium in the cytosol. L-asparaginase (EC 3.5.1.1, 3.5.1.38, 3.5.5.4), encoded by k141_14_155 or k141_46_116. Rhea 21016, 21017; KEGG R00485; MetaNetX MNXR96056.
- L-Aspartate + ATP + L-Glutamine + H2O => AMP + L-Asparagine + L-Glutamate + H+ + Diphosphate in the cytosol. Asparagine synthase (glutamine-hydrolysing) (EC 6.3.5.4), encoded by k141_14_155 or k141_42_34. Rhea 12228, 12229; KEGG R00578; MetaNetX MNXR96059.
- L-Aspartate + ATP + Ammonium => AMP + L-Asparagine + H+ + Diphosphate in the cytosol. Asparagine synthetase (EC 6.3.1.1, 6.3.5.4), encoded by k141_42_34. Rhea 11372, 11373; KEGG R00483; MetaNetX MNXR96060.
- L-Aspartate + H2O + O2 => Hydrogen peroxide + Ammonium + Oxaloacetate in the cytosol. L-aspartate oxidase (EC 1.4.3.16, 1.4.3.2), encoded by k141_14_253. Rhea 19025, 19026; KEGG R00357; MetaNetX MNXR96088.
- L-Aspartate => Fumarate + Ammonium in the cytosol. L-aspartase (EC 4.3.1.1), encoded by k141_58_50. Rhea 16601, 16602; KEGG R00490; MetaNetX MNXR96099.

Subsystem: Alanine and Aspartate Metabolism